Pathway: Biosynthesis of cofactors - Brucella melitensis ATCC 23457 (part 2 of 2)
KEGG pathway bmi01240
Organism: Brucella melitensis ATCC 23457 (Prokaryotes > Bacteria > Alphaproteobacteria > Brucella)
Genes are placed on KEGG's reference pathway by orthology. The organism may not use every step.

Riboflavin biosynthesis, plants and bacteria, GTP => riboflavin/FMN/FAD (module M00125, partly present):
Step 5: New starting compound: D-Ribulose 5-phosphate => L-3,4-Dihydroxybutan-2-one 4-phosphate. D-Ribulose 5-phosphate <=> L-3,4-Dihydroxybutan-2-one 4-phosphate + Formate (R07281, EC 4.1.99.12). Catalysed by 3,4-dihydroxy 2-butanone 4-phosphate synthase / GTP cyclohydrolase II: ribB.
Step 6: 5-Amino-6-(1-D-ribitylamino)uracil + L-3,4-Dihydroxybutan-2-one 4-phosphate => 6,7-Dimethyl-8-(D-ribityl)lumazine. 5-Amino-6-(1-D-ribitylamino)uracil + L-3,4-Dihydroxybutan-2-one 4-phosphate <=> 6,7-Dimethyl-8-(D-ribityl)lumazine + 2 H2O + Orthophosphate (R04457, EC 2.5.1.78). Catalysed by 6,7-dimethyl-8-ribityllumazine synthase: ribH (BMEA_A0808), BMEA_B0667.
Step 7: 6,7-Dimethyl-8-(D-ribityl)lumazine => Riboflavin. 2 6,7-Dimethyl-8-(D-ribityl)lumazine <=> Riboflavin + 5-Amino-6-(1-D-ribitylamino)uracil (R00066, EC 2.5.1.9). Catalysed by riboflavin synthase: ribE (BMEA_A0807).
Step 8: Riboflavin => FMN. ATP + Riboflavin <=> ADP + FMN (R00549, EC 2.7.1.26). Catalysed by riboflavin kinase / FMN adenylyltransferase: ribF (BMEA_B0200).
Step 9: FMN => FAD. ATP + FMN <=> Diphosphate + FAD (R00161, EC 2.7.7.2). Catalysed by riboflavin kinase / FMN adenylyltransferase: ribF.

Pimeloyl-ACP biosynthesis, BioC-BioH pathway, malonyl-ACP => pimeloyl-ACP (module M00572, partly present):
Step 1: Malonyl-[acyl-carrier protein] => Malonyl-[acp] methyl ester. Reaction R09543. No gene is listed for this step.
Step 2: Malonyl-[acp] methyl ester => 3-Ketoglutaryl-[acp] methyl ester. Malonyl-[acp] methyl ester + Malonyl-[acyl-carrier protein] <=> 3-Ketoglutaryl-[acp] methyl ester + CO2 + Acyl-carrier protein (R10115, EC 2.3.1.179, 2.3.1.41). Catalysed by 3-oxoacyl-[acyl-carrier-protein] synthase I: BMEA_A2232; 3-oxoacyl-[acyl-carrier-protein] synthase II: fabF (BMEA_A0497), BMEA_A0891, BMEA_A0892.
Step 3: 3-Ketoglutaryl-[acp] methyl ester => 3-Hydroxyglutaryl-[acp] methyl ester. 3-Ketoglutaryl-[acp] methyl ester + NADPH + H+ <=> 3-Hydroxyglutaryl-[acp] methyl ester + NADP+ (R10116, EC 1.1.1.100). Catalysed by 3-oxoacyl-[acyl-carrier protein] reductase: fabG (BMEA_A0493), BMEA_B0032, BMEA_B0375, BMEA_B0755, BMEA_B0998.
Step 4: 3-Hydroxyglutaryl-[acp] methyl ester => Enoylglutaryl-[acp] methyl ester. 3-Hydroxyglutaryl-[acp] methyl ester <=> Enoylglutaryl-[acp] methyl ester + H2O (R10117, EC 4.2.1.59). Catalysed by 3-hydroxyacyl-[acyl-carrier-protein] dehydratase: fabZ (BMEA_A1196).
Step 5: Enoylglutaryl-[acp] methyl ester => Glutaryl-[acp] methyl ester. Enoylglutaryl-[acp] methyl ester + NADPH + H+ <=> Glutaryl-[acp] methyl ester + NADP+ (R10118, EC 1.3.1.10). Catalysed by enoyl-[acyl-carrier protein] reductase I: BMEA_A0451, BMEA_A2231.
Step 6: Glutaryl-[acp] methyl ester => 3-Ketopimeloyl-[acp] methyl ester. Glutaryl-[acp] methyl ester + Malonyl-[acyl-carrier protein] <=> 3-Ketopimeloyl-[acp] methyl ester + CO2 + Acyl-carrier protein (R10119, EC 2.3.1.179, 2.3.1.41). Catalysed by 3-oxoacyl-[acyl-carrier-protein] synthase I: BMEA_A2232; 3-oxoacyl-[acyl-carrier-protein] synthase II: fabF, BMEA_A0891, BMEA_A0892.
Step 7: 3-Ketopimeloyl-[acp] methyl ester => 3-Hydroxypimeloyl-[acp] methyl ester. 3-Ketopimeloyl-[acp] methyl ester + NADPH + H+ <=> 3-Hydroxypimeloyl-[acp] methyl ester + NADP+ (R10120, EC 1.1.1.100). Catalysed by 3-oxoacyl-[acyl-carrier protein] reductase: fabG, BMEA_B0032, BMEA_B0375, BMEA_B0755, BMEA_B0998.
Step 8: 3-Hydroxypimeloyl-[acp] methyl ester => Enoylpimeloyl-[acp] methyl ester. 3-Hydroxypimeloyl-[acp] methyl ester <=> Enoylpimeloyl-[acp] methyl ester + H2O (R10121, EC 4.2.1.59). Catalysed by 3-hydroxyacyl-[acyl-carrier-protein] dehydratase: fabZ.
Step 9: Enoylpimeloyl-[acp] methyl ester => Pimeloyl-[acyl-carrier protein] methyl ester. Enoylpimeloyl-[acp] methyl ester + NADPH + H+ <=> Pimeloyl-[acyl-carrier protein] methyl ester + NADP+ (R10122, EC 1.3.1.10). Catalysed by enoyl-[acyl-carrier protein] reductase I: BMEA_A0451, BMEA_A2231.
Step 10: Pimeloyl-[acyl-carrier protein] methyl ester => Pimeloyl-[acyl-carrier protein]. Reaction R09725. No gene is listed for this step.

Ubiquinone biosynthesis, O2-independent, prokaryotes, chorismate (+ polyprenyl-PP) => ubiquinol (module M00989, partly present):
Step 1: Chorismate <=> 4-Hydroxybenzoate. Reaction R01302. No gene is listed for this step.
Step 2: 4-Hydroxybenzoate + all-trans-Polyprenyl diphosphate => 4-Hydroxy-3-polyprenylbenzoate. all-trans-Polyprenyl diphosphate + 4-Hydroxybenzoate <=> 4-Hydroxy-3-polyprenylbenzoate + Diphosphate (R05000, EC 2.5.1.39). Catalysed by 4-hydroxybenzoate polyprenyltransferase: ubiA (BMEA_A0446).
Step 3: 4-Hydroxy-3-polyprenylbenzoate => 2-Polyprenylphenol. 2-Polyprenylphenol + CO2 <=> 4-Hydroxy-3-polyprenylbenzoate (R04985, EC 4.1.1.98). Catalysed by 4-hydroxy-3-polyprenylbenzoate decarboxylase: ubiD (BMEA_B0293); flavin prenyltransferase: BMEA_B0294.
Step 4: 2-Polyprenylphenol => 2-Polyprenyl-6-hydroxyphenol. 2-Polyprenylphenol + Prephenate + Acceptor <=> 2-Polyprenyl-6-hydroxyphenol + Phenylpyruvate + CO2 + Reduced acceptor (R13439, EC 1.97.1.15). Catalysed by 2-(all-trans-polyprenyl)phenol 6-hydroxylase (prephenate) UbiU: BMEA_B0291; 2-(all-trans-polyprenyl)phenol 6-hydroxylase (prephenate) UbiV: BMEA_B0290.
Step 5: 2-Polyprenyl-6-hydroxyphenol => 2-Polyprenyl-6-methoxyphenol. 2-Polyprenyl-6-hydroxyphenol + S-Adenosyl-L-methionine <=> 2-Polyprenyl-6-methoxyphenol + S-Adenosyl-L-homocysteine (R08769, EC 2.1.1.222). Catalysed by 2-polyprenyl-6-hydroxyphenyl methylase / 3-demethylubiquinone-9 3-methyltransferase: ubiG (BMEA_A1926).
Step 6: 2-Polyprenyl-6-methoxyphenol => 2-Methoxy-6-all-trans-polyprenyl-1,4-benzoquinol. 2-Polyprenyl-6-methoxyphenol + Prephenate + Acceptor <=> 2-Methoxy-6-all-trans-polyprenyl-1,4-benzoquinol + Phenylpyruvate + CO2 + Reduced acceptor (R13440, EC 1.97.1.15). Catalysed by 2-(all-trans-polyprenyl)phenol 6-hydroxylase (prephenate) UbiU: BMEA_B0291; 2-(all-trans-polyprenyl)phenol 6-hydroxylase (prephenate) UbiV: BMEA_B0290.
Step 7: 2-Methoxy-6-all-trans-polyprenyl-1,4-benzoquinol => 5-Methoxy-2-methyl-3-(all-trans-polyprenyl)benzene-1,4-diol. S-Adenosyl-L-methionine + 2-Methoxy-6-all-trans-polyprenyl-1,4-benzoquinol <=> S-Adenosyl-L-homocysteine + 5-Methoxy-2-methyl-3-(all-trans-polyprenyl)benzene-1,4-diol (R09737, EC 2.1.1.201). Catalysed by demethylmenaquinone methyltransferase / 2-methoxy-6-polyprenyl-1,4-benzoquinol methylase: BMEA_B1053.
Step 8: 5-Methoxy-2-methyl-3-(all-trans-polyprenyl)benzene-1,4-diol => 3-Demethylubiquinol. 5-Methoxy-2-methyl-3-(all-trans-polyprenyl)benzene-1,4-diol + Prephenate + Acceptor <=> 3-Demethylubiquinol + Phenylpyruvate + CO2 + Reduced acceptor (R13441, EC 1.97.1.15). Catalysed by 2-(all-trans-polyprenyl)phenol 6-hydroxylase (prephenate) UbiU: BMEA_B0291; 2-(all-trans-polyprenyl)phenol 6-hydroxylase (prephenate) UbiV: BMEA_B0290.
Step 9: 3-Demethylubiquinol => Ubiquinol. S-Adenosyl-L-methionine + 3-Demethylubiquinol <=> S-Adenosyl-L-homocysteine + Ubiquinol (R12657, EC 2.1.1.64). Catalysed by 2-polyprenyl-6-hydroxyphenyl methylase / 3-demethylubiquinone-9 3-methyltransferase: ubiG.

De novo pyrimidine biosynthesis, glutamine (+ PRPP) => UMP (module M00051, partly present):
Step 1: L-Glutamine => Carbamoyl phosphate. 2 ATP + L-Glutamine + HCO3- + H2O <=> 2 ADP + Orthophosphate + L-Glutamate + Carbamoyl phosphate (R00575, EC 6.3.5.5). Catalysed by carbamoyl-phosphate synthase large subunit: carB (BMEA_A1541); carbamoyl-phosphate synthase small subunit: carA (BMEA_A1536).
Step 2: Carbamoyl phosphate => N-Carbamoyl-L-aspartate. Carbamoyl phosphate + L-Aspartate <=> Orthophosphate + N-Carbamoyl-L-aspartate (R01397, EC 2.1.3.2). Catalysed by aspartate carbamoyltransferase catalytic subunit: pyrB (BMEA_B0574).
Step 3: N-Carbamoyl-L-aspartate => (S)-Dihydroorotate. (S)-Dihydroorotate + H2O <=> N-Carbamoyl-L-aspartate (R01993, EC 3.5.2.3). Catalysed by dihydroorotase: pyrC (BMEA_A0705), pyrC (BMEA_B0575).
Step 4: (S)-Dihydroorotate => Orotate. (S)-Dihydroorotate + Quinone <=> Orotate + Hydroquinone (R01868, EC 1.3.5.2). Catalysed by dihydroorotate dehydrogenase: pyrD (BMEA_A0348).
Step 5: Orotate + 5-Phospho-alpha-D-ribose 1-diphosphate => Orotidine 5'-phosphate. Orotidine 5'-phosphate + Diphosphate <=> Orotate + 5-Phospho-alpha-D-ribose 1-diphosphate (R01870, EC 2.4.2.10). Catalysed by orotate phosphoribosyltransferase: pyrE (BMEA_A0690).
Step 6: Orotidine 5'-phosphate => UMP. Orotidine 5'-phosphate <=> UMP + CO2 (R00965, EC 4.1.1.23). Catalysed by orotidine-5'-phosphate decarboxylase: pyrF (BMEA_A2190).

Pyridoxal phosphate biosynthesis, erythrose-4P => pyridoxal-P (module M00124, partly present):
Step 1: D-Erythrose 4-phosphate <=> 4-Phospho-D-erythronate. Reaction R01825. No gene is listed for this step.
Step 2: 4-Phospho-D-erythronate <=> 2-Oxo-3-hydroxy-4-phosphobutanoate. Reaction R04210. No gene is listed for this step.
Step 3: 2-Oxo-3-hydroxy-4-phosphobutanoate <=> O-Phospho-4-hydroxy-L-threonine. O-Phospho-4-hydroxy-L-threonine + 2-Oxoglutarate <=> 2-Oxo-3-hydroxy-4-phosphobutanoate + L-Glutamate (R05085, EC 2.6.1.52). Catalysed by phosphoserine aminotransferase: BMEA_A1739.
Step 4: O-Phospho-4-hydroxy-L-threonine => 2-Amino-3-oxo-4-phosphonooxybutyrate. O-Phospho-4-hydroxy-L-threonine + NAD+ <=> 2-Amino-3-oxo-4-phosphonooxybutyrate + NADH + H+ (R05681, EC 1.1.1.262). Catalysed by 4-hydroxythreonine-4-phosphate dehydrogenase: pdxA (BMEA_A0719).
Step 5: 2-Amino-3-oxo-4-phosphonooxybutyrate => 3-Amino-2-oxopropyl phosphate. 2-Amino-3-oxo-4-phosphonooxybutyrate <=> 3-Amino-2-oxopropyl phosphate + CO2 (R07406, EC 1.1.1.262). Catalysed by 4-hydroxythreonine-4-phosphate dehydrogenase: pdxA.
Step 6: 3-Amino-2-oxopropyl phosphate => Pyridoxine phosphate. 3-Amino-2-oxopropyl phosphate + 1-Deoxy-D-xylulose 5-phosphate <=> Pyridoxine phosphate + Orthophosphate + 2 H2O (R05838, EC 2.6.99.2). Catalysed by pyridoxine 5-phosphate synthase: BMEA_A1432.
Step 7: Pyridoxine phosphate => Pyridoxal phosphate. Pyridoxine phosphate + Oxygen <=> Hydrogen peroxide + Pyridoxal phosphate (R00278, EC 1.4.3.5). Catalysed by pyridoxamine 5'-phosphate oxidase: pdxH (BMEA_A0447).

C1-unit interconversion, prokaryotes (module M00140, partly present):
Step 1: Tetrahydrofolate => 5,10-Methylenetetrahydrofolate. 5,10-Methylenetetrahydrofolate + Glycine + H2O <=> Tetrahydrofolate + L-Serine (R00945, EC 2.1.2.1). Catalysed by glycine hydroxymethyltransferase: BMEA_A0804.
Step 2: 5,10-Methylenetetrahydrofolate <=> 5,10-Methenyltetrahydrofolate. 5,10-Methylenetetrahydrofolate + NADP+ <=> 5,10-Methenyltetrahydrofolate + NADPH (R01220, EC 1.5.1.5). Catalysed by methylenetetrahydrofolate dehydrogenase (NADP+) / methenyltetrahydrofolate cyclohydrolase: BMEA_B0759.
Step 3: 5,10-Methenyltetrahydrofolate <=> 10-Formyltetrahydrofolate. 5,10-Methenyltetrahydrofolate + H2O <=> 10-Formyltetrahydrofolate + H+ (R01655, EC 3.5.4.9). Catalysed by methylenetetrahydrofolate dehydrogenase (NADP+) / methenyltetrahydrofolate cyclohydrolase: BMEA_B0759.
Step 4: 10-Formyltetrahydrofolate => Tetrahydrofolate. Reaction R00943. No gene is listed for this step.

Pantothenate biosynthesis, valine/L-aspartate => pantothenate (module M00119, partly present):
Step 1: L-Valine <=> 3-Methyl-2-oxobutanoic acid. L-Valine + 2-Oxoglutarate <=> 3-Methyl-2-oxobutanoic acid + L-Glutamate (R01214, EC 2.6.1.42). Catalysed by branched-chain amino acid aminotransferase: BMEA_B0640.
Step 2: 3-Methyl-2-oxobutanoic acid => 2-Dehydropantoate. 5,10-Methylenetetrahydrofolate + 3-Methyl-2-oxobutanoic acid + H2O <=> Tetrahydrofolate + 2-Dehydropantoate (R01226, EC 2.1.2.11). Catalysed by 3-methyl-2-oxobutanoate hydroxymethyltransferase: panB (BMEA_A0368).
Step 3: 2-Dehydropantoate => (R)-Pantoate. Reaction R02472. No gene is listed for this step.
Step 4: New starting compound: L-Aspartate => beta-Alanine. Reaction R00489. No gene is listed for this step.
Step 5: (R)-Pantoate + beta-Alanine => Pantothenate. ATP + (R)-Pantoate + beta-Alanine <=> AMP + Diphosphate + Pantothenate (R02473, EC 6.3.2.1). Catalysed by pantoate--beta-alanine ligase: panC (BMEA_A0367).

Further reactions:
* 1-Deoxy-D-xylulose 5-phosphate + Iminoglycine + Thiocarboxy-[sulfur-carrier protein] => 2-[(2R,5Z)-2-Carboxy-4-methylthiazol-5(2H)-ylidene]ethyl phosphate. 1-Deoxy-D-xylulose 5-phosphate + Iminoglycine + Thiocarboxy-[sulfur-carrier protein] <=> 2-[(2R,5Z)-2-Carboxy-4-methylthiazol-5(2H)-ylidene]ethyl phosphate + Sulfur-carrier protein + 2 H2O (R10247, EC 2.8.1.10). Catalysed by thiazole synthase: BMEA_A0222.
* 4-Amino-2-methyl-5-(phosphooxymethyl)pyrimidine => 4-Amino-5-hydroxymethyl-2-methylpyrimidine diphosphate. ATP + 4-Amino-2-methyl-5-(phosphooxymethyl)pyrimidine <=> ADP + 4-Amino-5-hydroxymethyl-2-methylpyrimidine diphosphate (R04509, EC 2.7.4.7). Catalysed by hydroxymethylpyrimidine/phosphomethylpyrimidine kinase: thiD (BMEA_A0225).
* 4-Amino-5-hydroxymethyl-2-methylpyrimidine diphosphate + 2-(2-Carboxy-4-methylthiazol-5-yl)ethyl phosphate => Thiamin monophosphate. 4-Amino-5-hydroxymethyl-2-methylpyrimidine diphosphate + 2-(2-Carboxy-4-methylthiazol-5-yl)ethyl phosphate <=> Thiamin monophosphate + Diphosphate + CO2 (R10712, EC 2.5.1.3). Catalysed by thiamine-phosphate pyrophosphorylase: BMEA_A0221, BMEA_A1760.
* Demethylmenaquinol => Menaquinol. Demethylmenaquinol + S-Adenosyl-L-methionine <=> Menaquinol + S-Adenosyl-L-homocysteine (R09736, EC 2.1.1.163). Catalysed by demethylmenaquinone methyltransferase / 2-methoxy-6-polyprenyl-1,4-benzoquinol methylase: BMEA_B1053.
* 2-Polyprenyl-6-methoxyphenol => 2-Methoxy-6-all-trans-polyprenyl-1,4-benzoquinol. 2-Polyprenyl-6-methoxyphenol + Oxygen <=> 2-Methoxy-6-all-trans-polyprenyl-1,4-benzoquinol + H2O (R12658, EC 1.14.13.-). Catalysed by 2-octaprenyl-6-methoxyphenol hydroxylase: BMEA_A1952, BMEA_B0546.
* Coproporphyrin III => Fe-coproporphyrin III. Fe-coproporphyrin III + 2 H+ <=> Coproporphyrin III + Fe2+ (R11329, EC 4.99.1.9). Catalysed by protoporphyrin/coproporphyrin ferrochelatase: hemH.
* Nicotinate D-ribonucleotide => Deamino-NAD+. ATP + Nicotinate D-ribonucleotide <=> Diphosphate + Deamino-NAD+ (R03005, EC 2.7.7.18). Catalysed by nicotinate-nucleotide adenylyltransferase: nadD (BMEA_A1892).
* Deamino-NAD+ => NAD+. ATP + Deamino-NAD+ + Ammonia <=> AMP + Diphosphate + NAD+ (R00189, EC 6.3.1.5). Catalysed by NAD+ synthase: nadE (BMEA_A1056).
* Glycine => Iminoglycine. Glycine + Oxygen <=> Iminoglycine + Hydrogen peroxide (R07463, EC 1.4.3.19). Catalysed by glycine oxidase: thiO (BMEA_A0224).
* Glycine => 5-Aminolevulinate. Succinyl-CoA + Glycine <=> 5-Aminolevulinate + CoA + CO2 (R00830, EC 2.3.1.37). Catalysed by 5-aminolevulinate synthase: hemA (BMEA_A0357).
* Sirohydrochlorin => Siroheme. Siroheme + 2 H+ <=> Fe2+ + Sirohydrochlorin (R02864, EC 4.99.1.4). Catalysed by uroporphyrin-III C-methyltransferase / precorrin-2 dehydrogenase / sirohydrochlorin ferrochelatase: cobA.
* D-Glucose 1-phosphate => UDP-glucose. UTP + D-Glucose 1-phosphate <=> Diphosphate + UDP-glucose (R00289, EC 2.7.7.9). Catalysed by UTP--glucose-1-phosphate uridylyltransferase: galU (BMEA_B0075).
* UDP-glucose => UDP-glucuronate. UDP-glucose + H2O + 2 NAD+ <=> UDP-glucuronate + 2 NADH + 2 H+ (R00286, EC 1.1.1.22). Catalysed by UDPglucose 6-dehydrogenase: BMEA_B0518.
* Thiamin monophosphate => Thiamine. Thiamin monophosphate + H2O <=> Thiamine + Orthophosphate (R02135, EC 3.1.3.1). Catalysed by alkaline phosphatase: BMEA_A1244.
* Thiamine => Thiamin diphosphate. ATP + Thiamine <=> AMP + Thiamin diphosphate (R00619, EC 2.7.6.2). Catalysed by thiamine pyrophosphokinase: BMEA_A1808.
* 3-Aminopropanal => beta-Alanine. 3-Aminopropanal + NAD+ + H2O <=> beta-Alanine + NADH + H+ (R00904, EC 1.2.1.3). Catalysed by aldehyde dehydrogenase (NAD+): BMEA_B0646, BMEA_B0999.
* 8-Amino-7-(carboxyamino)nonanoate => Dethiobiotin. 8-Amino-7-(carboxyamino)nonanoate + ATP <=> Dethiobiotin + ADP + Orthophosphate (R12934, EC 6.3.3.3). Catalysed by dethiobiotin synthetase: bioD.
* Chorismate => 4-Amino-4-deoxychorismate. Chorismate + L-Glutamine <=> 4-Amino-4-deoxychorismate + L-Glutamate (R01716, EC 2.6.1.85). Catalysed by para-aminobenzoate synthetase component I: pabB (BMEA_B0084).
* 4-Amino-4-deoxychorismate => 4-Aminobenzoate. 4-Amino-4-deoxychorismate <=> 4-Aminobenzoate + Pyruvate (R05553, EC 4.1.3.38). Catalysed by 4-amino-4-deoxychorismate lyase: BMEA_B0083.
* Phylloquinone => Phylloquinol. Phylloquinone + NADH + H+ <=> Phylloquinol + NAD+ (R03816, EC 1.6.5.2). Catalysed by NAD(P)H dehydrogenase (quinone): wrbA (BMEA_A1089).
* Heme => Heme O. Heme + H2O + trans,trans-Farnesyl diphosphate <=> Heme O + Diphosphate (R07411, EC 2.5.1.141). Catalysed by heme o synthase: cyoE (BMEA_A0505).
* Heme O => Heme A. Heme O + H2O + 2 Acceptor <=> Heme A + 2 Reduced acceptor (R07412, EC 1.17.99.9). Catalysed by heme a synthase: BMEA_A0825.
* GTP => 7,8-Dihydroneopterin 3'-triphosphate. GTP + H2O <=> 7,8-Dihydroneopterin 3'-triphosphate + Formate (R00424, EC 3.5.4.16). Catalysed by GTP cyclohydrolase IA: folE.
* 7,8-Dihydroneopterin 3'-triphosphate => 6-Pyruvoyltetrahydropterin. 7,8-Dihydroneopterin 3'-triphosphate <=> 6-Pyruvoyltetrahydropterin + Triphosphate (R04286, EC 4.2.3.12). Catalysed by 6-pyruvoyltetrahydropterin/6-carboxytetrahydropterin synthase: queD (BMEA_A2030).
* 4-Methyl-5-(2-phosphooxyethyl)thiazole + 4-Amino-5-hydroxymethyl-2-methylpyrimidine diphosphate => Thiamin monophosphate. 4-Amino-5-hydroxymethyl-2-methylpyrimidine diphosphate + 4-Methyl-5-(2-phosphooxyethyl)thiazole <=> Diphosphate + Thiamin monophosphate (R03223, EC 2.5.1.3). Catalysed by thiamine-phosphate pyrophosphorylase: BMEA_A0221, BMEA_A1760.
* Menaquinone => Menaquinol. Menaquinone + H+ + NADH <=> Menaquinol + NAD+ (R02964, EC 1.6.5.2). Catalysed by NAD(P)H dehydrogenase (quinone): wrbA.
* NAD+ => NADP+. ATP + NAD+ <=> ADP + NADP+ (R00104, EC 2.7.1.23). Catalysed by NAD+ kinase: BMEA_A0976.
* Dihydrofolate <=> Folate. Dihydrofolate + NAD+ <=> Folate + NADH + H+ (R02235, EC 1.5.1.3). Catalysed by dihydrofolate reductase: BMEA_A1445.
* Folate => Tetrahydrofolate. Tetrahydrofolate + 2 NAD+ <=> Folate + 2 NADH + 2 H+ (R00937, EC 1.5.1.3). Catalysed by dihydrofolate reductase: BMEA_A1445.
* Tetrahydrofolate <=> THF-L-glutamate. ATP + Tetrahydrofolate + L-Glutamate <=> ADP + Orthophosphate + THF-L-glutamate (R00942, EC 6.3.2.17). Catalysed by dihydrofolate synthase / folylpolyglutamate synthase: folC.
* Folate => Tetrahydrofolate. Tetrahydrofolate + 2 NADP+ <=> Folate + 2 NADPH + 2 H+ (R00940, EC 1.5.1.3). Catalysed by dihydrofolate reductase: BMEA_A1445.
* Dihydrofolate <=> Folate. Dihydrofolate + NADP+ <=> Folate + NADPH + H+ (R02236, EC 1.5.1.3). Catalysed by dihydrofolate reductase: BMEA_A1445.
* Thiamine => 5-(2-Hydroxyethyl)-4-methylthiazole + 4-Amino-5-hydroxymethyl-2-methylpyrimidine. Thiamine + H2O <=> 4-Amino-5-hydroxymethyl-2-methylpyrimidine + 5-(2-Hydroxyethyl)-4-methylthiazole + H+ (R02133, EC 3.5.99.2). Catalysed by thiaminase (transcriptional activator TenA): BMEA_A0219.
* 4-Amino-5-hydroxymethyl-2-methylpyrimidine => 4-Amino-2-methyl-5-(phosphooxymethyl)pyrimidine. ATP + 4-Amino-5-hydroxymethyl-2-methylpyrimidine <=> ADP + 4-Amino-2-methyl-5-(phosphooxymethyl)pyrimidine (R03471, EC 2.7.1.49). Catalysed by hydroxymethylpyrimidine/phosphomethylpyrimidine kinase: thiD.
* Enzyme N6-(dihydrolipoyl)lysine <=> Enzyme N6-(lipoyl)lysine. Enzyme N6-(dihydrolipoyl)lysine + NAD+ <=> Enzyme N6-(lipoyl)lysine + NADH + H+ (R07618, EC 1.8.1.4). Catalysed by dihydrolipoyl dehydrogenase: lpdA (BMEA_A1171), lpdA (BMEA_A1975), lpdA (BMEA_B0500).
* Pyridoxal <=> Pyridoxal phosphate. ATP + Pyridoxal <=> ADP + Pyridoxal phosphate (R00174, EC 2.7.1.35). Catalysed by pyridoxine kinase: BMEA_A1879.
* L-Methionine => S-Adenosyl-L-methionine. Orthophosphate + Diphosphate + S-Adenosyl-L-methionine <=> ATP + L-Methionine + H2O (R00177, EC 2.5.1.6). Catalysed by S-adenosylmethionine synthetase: metK (BMEA_A2220).
* Nicotinamide => Nicotinate. Nicotinamide + H2O <=> Nicotinate + Ammonia (R01268, EC 3.5.1.19). Catalysed by nicotinamidase/pyrazinamidase: BMEA_A1514.
* Nicotinate => Nicotinate D-ribonucleotide. Nicotinate D-ribonucleotide + Diphosphate + ADP + Orthophosphate <=> Nicotinate + 5-Phospho-alpha-D-ribose 1-diphosphate + ATP + H2O + H+ (R01724, EC 6.3.4.21). Catalysed by nicotinate phosphoribosyltransferase: pncB (BMEA_A0119).
* Cob(I)alamin => Cobamide coenzyme. ATP + Cob(I)alamin <=> Triphosphate + Cobamide coenzyme (R01492, EC 2.5.1.17). Catalysed by cob(I)alamin adenosyltransferase: BMEA_A2032; cob(I)alamin adenosyltransferase: cobO.
* Pyridoxine <=> Pyridoxine phosphate. ATP + Pyridoxine <=> ADP + Pyridoxine phosphate (R01909, EC 2.7.1.35). Catalysed by pyridoxine kinase: BMEA_A1879.
* L-Cysteine => [Enzyme]-S-sulfanylcysteine. [Enzyme]-cysteine + L-Cysteine <=> [Enzyme]-S-sulfanylcysteine + L-Alanine (R07460, EC 2.8.1.7). Catalysed by cysteine desulfurase: BMEA_A0968.
* Reduced FMN => Dimethylbenzimidazole. Reduced FMN + Oxygen <=> Dimethylbenzimidazole + D-Erythrose 4-phosphate + H2O (R09083, EC 1.13.11.79). Catalysed by 5,6-dimethylbenzimidazole synthase: bluB (BMEA_B1040).
* 7,8-Dihydrobiopterin => Tetrahydrobiopterin. Tetrahydrobiopterin + NADP+ <=> 7,8-Dihydrobiopterin + NADPH + H+ (R11765, EC 1.5.1.3). Catalysed by dihydrofolate reductase: BMEA_A1445.
* THF-polyglutamate <=> THF-polyglutamate. ATP + THF-polyglutamate(n) + L-Glutamate <=> ADP + Orthophosphate + THF-polyglutamate(n+1) (R04241, EC 6.3.2.17). Catalysed by dihydrofolate synthase / folylpolyglutamate synthase: folC.

Other genes on the map:
* BMEA_B0292: Hypothetical protein, conserved [K24843]

Modules complete in this genome:
* Tetrahydrofolate biosynthesis, GTP => THF (M00126)
* Adenine ribonucleotide biosynthesis, IMP => ADP,ATP (M00049)
* Pyrimidine ribonucleotide biosynthesis, UMP => UDP/UTP,CDP/CTP (M00052)
* Glutathione biosynthesis, glutamate => glutathione (M00118)
* Coenzyme A biosynthesis, pantothenate => CoA (M00120)
* Biotin biosynthesis, pimeloyl-ACP/CoA => biotin (M00123)
* Lipoic acid biosynthesis, plants and bacteria, octanoyl-ACP => dihydrolipoyl-E2/H (M00881)
* Molybdenum cofactor biosynthesis, GTP => molybdenum cofactor (M00880)
